A KEGG organism pathway
Organism: Xanthomonas citri subsp. citri UI6 (Prokaryotes > Bacteria > other Gammaproteobacteria > Xanthomonas)
Projected from a reference pathway through KEGG orthologs, so not all of it need apply to this organism.

Genes:
* J158_01730: DNA-(apurinic or apyrimidinic site) lyase [K10773; EC 3.2.2.-, 4.2.99.18]
* J158_03979: Uracil-DNA glycosylase [K03648; EC 3.2.2.27]
* J158_02721: A/G-specific DNA-adenine glycosylase [K03575; EC 3.2.2.31]
* J158_02615: DNA-3-methyladenine glycosylase (3mg) [K03652; EC 3.2.2.21]
* J158_04418: DNA-(apurinic or apyrimidinic site) lyase [K10563; EC 3.2.2.23, 4.2.99.18]
* J158_00725: Formamidopyrimidine-DNA glycosylase [K05522; EC 3.2.2.-, 4.2.99.18]
* J158_01370: 3-methyladenine DNA glycosylase/8-oxoguanine DNA glycosylase [K01247; EC 3.2.2.21]
* J158_02991: DNA-3-methyladenine glycosylase II [K13529; EC 3.2.2.21]
* J158_03083: DNA-3-methyladenine glycosylase I [K01246; EC 3.2.2.20]
* J158_03864: uracil-DNA glycosylase, family 4 [K21929; EC 3.2.2.27]
* J158_02178: Exodeoxyribonuclease III [K01142; EC 3.1.11.2]
* J158_04057: exodeoxyribonuclease III [K01142; EC 3.1.11.2]
* J158_04303: Exodeoxyribonuclease III [K01142; EC 3.1.11.2]
* J158_04242: DNA polymerase I [K02335; EC 2.7.7.7]
* J158_02010: exonuclease RecJ [K07462; EC 3.1.-.-]
* J158_01777: DNA ligase, NAD-dependent [K01972; EC 6.5.1.2]

This pathway is Base excision repair - Xanthomonas citri subsp. citri UI6.
KEGG pathway xcj03410
Class: Genetic Information Processing > Replication and repair

Base excision repair (BER) is the predominant DNA damage repair pathway for the processing of small base lesions, derived from oxidation and alkylation damages. BER is normally defined as DNA repair initiated by lesion-specific DNA glycosylases and completed by either of the two sub-pathways: short-patch BER where only one nucleotide is replaced and long-patch BER where 2-13 nucleotides are replaced. Each sub-pathway of BER relies on the formation of protein complexes that assemble at the site of the DNA lesion and facilitate repair in a coordinated fashion. This process of complex formation appears to provide an increase in specificity and efficiency to the BER pathway, thereby facilitating the maintenance of genome integrity by preventing the accumulation of highly toxic repair intermediates.
